Degradation of aromatic compounds - Thermococcus gammatolerans
KEGG pathway tga01220
Organism: Thermococcus gammatolerans (Prokaryotes > Archaea > Methanobacteriota > Thermococcus)
Genes are placed on KEGG's reference pathway by orthology. The organism may not use every step.
Class: Pathway map

Reactions:
* Phenol => 4-Hydroxybenzoate. 4-Hydroxybenzoate <=> Phenol + CO2 (R01238, EC 4.1.1.61). Catalysed by flavin prenyltransferase: ubiX (TGAM_1109).
